Miscellaneous in Moraxella catarrhalis 101P30B1
Subsystem of AGORA2 Moraxella catarrhalis 101P30B1, a genome-scale metabolic model of Moraxella catarrhalis 101P30B1, version 2.01. It holds 9 reactions and 20 genes.
Reactions are grouped by the subsystem they have in other AGORA2 strains.

1. ADP:alpha-D-aldose-1-phosphate adenylyltransferase
   ADP + beta-L-Aldose 1-phosphate <=> ADP-aldose + phosphate  (cytoplasm)
   Genes: WP_003661066.1

2. Alcohol Dehydrogenase (Methanol), EC 1.1.1.244
   methanol + NAD+ <=> formaldehyde + H+ + NADH  (cytoplasm)
   Genes: WP_004460566.1
   Rhea 19404; KEGG R00605; MetaNetX MNXR95708

3. cyclic 2,3-diphosphoglycerate synthase
   2,3-bisphosphonato-D-glycerate(5-) + ATP + H+ <=> ADP + Cyclic 2,3-bisphospho-D-glycerate + phosphate  (cytoplasm)
   Genes: WP_036344357.1 or E9Y_RS01265

4. D-Glyceraldehyde 3-phosphate phosphatase
   L-arginine + Glyceraldehyde 3-phosphate <=> H+ + L-N2-(2-Carboxyethyl)arginine + phosphate  (cytoplasm)
   Genes: E9Y_RS04715 or WP_003657344.1

5. Carboxylic Acid Dissociation, EC 4.2.1.1
   CO2 + H2O <=> H+ + Bicarbonate  (cytoplasm)
   Genes: can [WP_003657674.1] or E9Y_RS06570 or E9Y_RS06665 or DQN50_RS06800 [WP_003657650.1]
   MetaNetX MNXR2856

6. Peptidylproline Cis-Trans-Isomerase, EC 5.2.1.8
   Peptidylproline-(Omega=0) <=> Peptidylproline-(Omega=180)  (cytoplasm)
   Genes: DQN50_RS02360 [WP_003659168.1] or WP_003656692.1 or DQN50_RS07770 [WP_003665494.1] or DQN50_RS00040 [WP_003662217.1]
   Rhea 16240; KEGG R04273

7. S-Adenosyl-L-Methionine:tRNA Guanine N7-Methyltransferase;, EC 2.1.1.33
   tRNA-Containing-N7-Methylguanine + S-Adenosyl-L-homocysteine + H+ <=> tRNA-Guanine + S-Adenosyl-L-methionine  (cytoplasm)
   Genes: WP_003660765.1
   Rhea 42711; KEGG R00600

8. Aminoacyl-tRNA Aminoacylhydrolase, EC 3.1.1.29
   N-Substituted-Aminoacyl-tRNA + H2O => N-Substituted-Amino-Acid + tRNA  (cytoplasm)
   Genes: E9Y_RS06345
   Rhea 54451; KEGG R04238

9. Peroxidase (Multiple Substrates), EC 1.11.1.21, 1.11.1.6, 1.11.1.7
   Hydrogen peroxide + methanol => formaldehyde + 2 H2O  (cytoplasm)
   Genes: DQN50_RS06965 [WP_003657757.1] or E9Y_RS07025 or DQN50_RS01655 [WP_003657836.1] or WP_003661114.1
   Rhea 30694; KEGG R00602; MetaNetX MNXR103159

Genes: WP_003661066.1, WP_004460566.1, WP_036344357.1, E9Y_RS01265, E9Y_RS04715, WP_003657344.1, can, E9Y_RS06570, E9Y_RS06665, DQN50_RS06800, DQN50_RS02360, WP_003656692.1, DQN50_RS07770, DQN50_RS00040, WP_003660765.1, E9Y_RS06345, DQN50_RS06965, E9Y_RS07025, DQN50_RS01655, WP_003661114.1